One subsystem of SRR9220014.asm1 (Gibbons-Lab/2021_microbiome_course_data), a genome-scale metabolic model of an organism or community that the file does not name: 141 reactions and 14 genes.
The model file names no subsystems; reactions are grouped by the subsystem or pathway that their identifiers have in BiGG, VMH, KEGG or MetaCyc, so a group may be only a fragment of its pathway.

1. 3R 3 Hydroxypentanoyl CoA reductase
   3-Hydroxypentoyl-CoA + NADP+ -> 3 Oxopentanoyl CoA + H+ + NADPH  (cytosol)
   Genes: k141_1756_5

2. 3 Oxopentanoyl CoA thiolase
   3 Oxopentanoyl CoA + CoA -> Acetyl-CoA + Propanoyl-CoA  (cytosol)
   Genes: k141_1756_6

3. Fatty acid synthase  n C80   lumped reaction, EC 2.3.1.85
   Acetyl-CoA + 8 H+ + 3 Malonyl CoA + 6 NADPH -> 3 CO2 + 4 CoA + 2 H2O + 6 NADP+ + Octanoate (n-C8:0)  (cytosol)
   Genes: k141_1188_151

4. Fatty acid synthase  n C100, EC 2.3.1.85
   3 H+ + Malonyl CoA + 2 NADPH + Octanoate (n-C8:0) -> CO2 + CoA + Decanoate (n-C10:0) + H2O + 2 NADP+  (cytosol)
   Genes: k141_1188_151

5. Fatty acid synthase  n C120, EC 2.3.1.85
   Decanoate (n-C10:0) + 3 H+ + Malonyl CoA + 2 NADPH -> CO2 + CoA + Dodecanoate (n-C12:0) + H2O + 2 NADP+  (cytosol)
   Genes: k141_1188_151

6. Fatty acid synthase  n C140, EC 2.3.1.85
   Dodecanoate (n-C12:0) + 3 H+ + Malonyl CoA + 2 NADPH -> CO2 + CoA + H2O + 2 NADP+ + Tetradecanoate (n-C14:0)  (cytosol)
   Genes: k141_1188_151 or k141_123_65

7. Fatty acid oxidation (tetradecanoate)
   ATP + 7 CoA + 6 FAD + 6 H2O + 6 NAD+ + Tetradecanoate (n-C14:0) -> 7 Acetyl-CoA + AMP + 6 FADH2 + 6 H+ + 6 NADH + Diphosphate  (cytosol)
   Genes: k141_1188_90 and k141_850_16

8. Fatty acid synthase  n C160, EC 2.3.1.85
   3 H+ + Malonyl CoA + 2 NADPH + Tetradecanoate (n-C14:0) -> CO2 + CoA + H2O + Hexadecanoate (n-C16:0) + 2 NADP+  (cytosol)
   Genes: k141_1188_151

9. Fatty acid oxidation (n-C16:0)
   ATP + 8 CoA + 7 FAD + 7 H2O + Hexadecanoate (n-C16:0) + 7 NAD+ -> 8 Acetyl-CoA + AMP + 7 FADH2 + 7 H+ + 7 NADH + Diphosphate  (cytosol)
   Genes: k141_1188_90 and k141_850_16

10. Fatty acid synthase  n C180, EC 2.3.1.85
   3 H+ + Hexadecanoate (n-C16:0) + Malonyl CoA + 2 NADPH -> CO2 + CoA + H2O + 2 NADP+ + Octadecanoate (n-C18:0)  (cytosol)
   Genes: k141_1188_151

11. Fatty acid oxidation (octadecanoate)
   ATP + 9 CoA + 8 FAD + 8 H2O + 8 NAD+ + Octadecanoate (n-C18:0) -> 9 Acetyl-CoA + AMP + 8 FADH2 + 8 H+ + 8 NADH + Diphosphate  (cytosol)
   Genes: k141_1188_90 and k141_850_16

12. Fatty acid synthase  n C181
   4 H+ + Hexadecanoate (n-C16:0) + Malonyl CoA + 3 NADPH + O2 -> CO2 + CoA + 3 H2O + 3 NADP+ + Octadecenoate (n-C18:1)  (cytosol)
   Genes: k141_1188_151

13. FAO10
   ATP + 9 CoA + 7 FAD + 8 H2O + 8 NAD+ + Octadecenoate (n-C18:1) -> 9 Acetyl-CoA + AMP + 7 FADH2 + 8 H+ + 8 NADH + Diphosphate  (cytosol)
   Genes: k141_1188_90 and k141_850_16

14. Fatty acid synthase  n C161
   4 H+ + Malonyl CoA + 3 NADPH + O2 + Tetradecanoate (n-C14:0) -> CO2 + CoA + 3 H2O + Hexadecenoate (n-C16:1) + 3 NADP+  (cytosol)
   Genes: k141_1188_151

15. FAO11
   ATP + 8 CoA + 6 FAD + 7 H2O + Hexadecenoate (n-C16:1) + 7 NAD+ -> 8 Acetyl-CoA + AMP + 6 FADH2 + 7 H+ + 7 NADH + Diphosphate  (cytosol)
   Genes: k141_1188_90 and k141_850_16

16. Long-Chain-Fatty-Acid Coenzyme A Ligase
   ATP + CoA + Dodecanoate (n-C12:0) -> AMP + Dodecanoyl-CoA (n-C12:0CoA) + Diphosphate  (cytosol)
   Genes: k141_1188_109 or k141_629_167 or k141_827_124

17. Acyl CoA dehydrogenase  acyl CoA dehydrogenase  oleicyl CoA   C181d9
   FAD + Octadecenoyl-CoA (n-C18:1CoA) <-> FADH2 + Trans cis octadeca 2 9 dienoyl CoA  (cytosol)
   Genes: k141_1699_32

18. 3 hydroxyacyl CoA dehydratase  3 hydroxy  9Z  octadecenyl CoA
   S 3 hydroxy 9Z octadecenyl CoA <-> H2O + Trans cis octadeca 2 9 dienoyl CoA  (cytosol)
   Genes: k141_1756_5 or k141_2383_213

19. 3 hydroxyacyl CoA dehydratase  3 hydroxy  11Z  octadecenyl CoA
   3 hydroxy 11Z octadecenyl CoA <-> H2O + Trans cis octadeca 2 11 dienoyl CoA  (cytosol)
   Genes: k141_1756_5 or k141_2383_213

20. Acyl CoA dehydrogenase  vaccenyl CoA
   FAD + Vaccenyl coenzyme A <-> FADH2 + Trans cis octadeca 2 11 dienoyl CoA  (cytosol)
   Genes: k141_1699_32

21. 3 hydroxyacyl CoA dehydratase  3 hydroxy  9Z  hexadecenyl CoA
   S 3 hydroxy 9Z hexadecenyl CoA <-> H2O + (E)-hexadec-2-enoyl-CoA  (cytosol)
   Genes: k141_1756_5 or k141_2383_213

22. Acyl CoA dehydrogenase  cis hexadec 9 enoyl CoA
   FAD + Hexadecenoyl-CoA (n-C16:1CoA) <-> FADH2 + (E)-hexadec-2-enoyl-CoA  (cytosol)
   Genes: k141_1699_32

23. 3 hydroxyacyl CoA dehydratase  3 hydroxy  7Z  tetradecenyl CoA
   S 3 hydroxy 7Z tetradecenyl CoA <-> H2O + Trans cis tetradeca 2 7 dienoyl CoA  (cytosol)
   Genes: k141_1756_5 or k141_2383_213

24. Acyl CoA dehydrogenase  cis tetradec 7 enoyl CoA
   FAD + Tetradecenoyl-CoA (n-C14:1CoA) <-> FADH2 + Trans cis tetradeca 2 7 dienoyl CoA  (cytosol)
   Genes: k141_1699_32

25. 3 hydroxyacyl CoA dehydratase  3 hydroxy  5Z  dodedecenyl CoA
   S 3 hydroxy 5Z dodedecenyl CoA <-> Trans cis dodedeca 2 5 dienoyl CoA + H2O  (cytosol)
   Genes: k141_1756_5 or k141_2383_213

26. Acyl CoA dehydrogenase  cis dodedec 5 enoyl CoA  C121d5
   Cis dodedec 5 enoyl CoA + FAD + H+ <-> Trans cis dodedeca 2 5 dienoyl CoA + FADH2  (cytosol)
   Genes: k141_1699_32

27. 3 hydroxyacyl CoA dehydratase  3 hydroxy  7Z  hexadecenyl CoA
   S 3 hydroxy 7Z hexadecenyl CoA <-> H2O + Trans cis hexadeca 2 7 dienoyl CoA  (cytosol)
   Genes: k141_1756_5 or k141_2383_213

28. Acyl CoA dehydrogenase  cis hexadec 7 enoyl CoA
   FAD + Cis hexadec 7 enoyl CoA <-> FADH2 + Trans cis hexadeca 2 7 dienoyl CoA  (cytosol)
   Genes: k141_1699_32

29. 3 hydroxyacyl CoA dehydratase  3 hydroxy  5Z  tetradecenyl CoA
   3-hydroxy-(5Z)-dodecenoyl-CoA <-> H2O + Trans cis tetradeca 2 5 dienoyl CoA  (cytosol)
   Genes: k141_1756_5 or k141_2383_213

30. Acyl CoA dehydrogenase  cis tetradec 5 enoyl CoA
   FAD + Cis tetradec 5 enoyl CoATetradecenoyl CoA n C141d5CoA <-> FADH2 + Trans cis tetradeca 2 5 dienoyl CoA  (cytosol)
   Genes: k141_1699_32

31. 3 hydroxyacyl CoA dehydratase  3 hydroxy  6Z  octadecenyl CoA
   S 3 hydroxy 6Z octadecenyl CoA <-> H2O + Trans cis octadeca 2 6 dienoyl CoA  (cytosol)
   Genes: k141_1756_5 or k141_2383_213

32. Acyl CoA dehydrogenase  petroselenyl CoA
   FAD + Petroselenic coenzyme A + 2 H+ <-> FADH2 + Trans cis octadeca 2 6 dienoyl CoA  (cytosol)
   Genes: k141_1699_32

33. 3 hydroxyacyl CoA dehydratase  3 hydroxy  4Z  hexadecenyl CoA
   S 3 hydroxy 4Z hexadecenyl CoA <-> H2O + Trans cis hexadeca 2 4 dienoyl CoA  (cytosol)
   Genes: k141_1756_5 or k141_2383_213

34. Acyl CoA dehydrogenase  cis hexadec 4 enoyl CoA
   FAD + Cis hexadec 4 enoyl CoA + H+ <-> FADH2 + Trans cis hexadeca 2 4 dienoyl CoA  (cytosol)
   Genes: k141_1699_32

35. 3 hydroxyacyl CoA dehydratase  3 hydroxy  9Z 12Z  octadec dienyl CoA
   S 3 hydroxy 9Z 12Z octadecedienyl CoA <-> H2O + Trans cis cis octadeca 2 9 12 trienoyl CoA  (cytosol)
   Genes: k141_1756_5 or k141_2383_213

36. Acyl CoA dehydrogenase  linoleic coenzyme A
   FAD + Linoleic coenzyme A <-> FADH2 + Trans cis cis octadeca 2 9 12 trienoyl CoA + 2 H+  (cytosol)
   Genes: k141_1699_32

37. 3 hydroxyacyl CoA dehydratase  3 hydroxy  7Z 10Z  hexadec dienyl CoA
   3-hydroxy-(7Z,10Z)-hexadecadienoyl-CoA <-> H2O + Trans cis cis hexadeca 2 7 10 trienoyl CoA  (cytosol)
   Genes: k141_1756_5 or k141_2383_213

38. Acyl CoA dehydrogenase  cis cis hexadec 7 10 dienoyl CoA
   FAD + Cis cis hexadec 7 10 dienoyl CoA <-> FADH2 + Trans cis cis hexadeca 2 7 10 trienoyl CoA  (cytosol)
   Genes: k141_1699_32

39. 3 hydroxyacyl CoA dehydratase  3 hydroxy  5Z 8Z  tetradec dienyl CoA
   S 3 hydroxy 5Z 8Z tetradecedienyl CoA <-> H2O + Trans cis cis tetradec 2 5 8 trienoyl CoA  (cytosol)
   Genes: k141_1756_5 or k141_2383_213

40. Acyl CoA dehydrogenase  cis cis tetradec 5 8 dienoyl CoA
   FAD + Cis cis tetradec 5 8 dienoyl CoA <-> FADH2 + Trans cis cis tetradec 2 5 8 trienoyl CoA  (cytosol)
   Genes: k141_1699_32

41. 3 hydroxyacyl CoA dehydratase  3 hydroxy  6Z  dodedecenyl CoA
   S 3 hydroxy 6Z dodedecenyl CoA <-> Trans cis dodedec 2 6 dienoyl CoA + H2O  (cytosol)
   Genes: k141_1756_5 or k141_2383_213

42. 3 hydroxyacyl CoA dehydratase  3 hydroxy  4Z  decenyl CoA
   3 Hydroxy 4Z decenoyl CoA <-> 2 trans 4 cis decadienoyl CoA + H2O  (cytosol)
   Genes: k141_1756_5 or k141_2383_213

43. 2 4 dienoyl CoA reductase
   2 trans 4 cis decadienoyl CoA + H+ + NADPH -> Trans-Dec-2-enoyl-CoA + NADP+  (cytosol)
   Genes: k141_1971_468

44. Acyl CoA dehydrogenase  4 cis decenoyl CoA
   4 cis decenoyl CoA + FAD + 2 H+ <-> 2 trans 4 cis decadienoyl CoA + FADH2  (cytosol)
   Genes: k141_1699_32

45. Fatty acid  CoA ligase  tetradecenoate, EC 6.2.1.3
   ATP + CoA + Tetradecenoate (n-C14:1) -> AMP + Diphosphate + Tetradecenoyl-CoA (n-C14:1CoA)  (cytosol)
   Genes: k141_1188_109 or k141_629_167 or k141_827_124

46. Fatty acid CoA ligase  octadecenoate transport via vectoral Co A coupling
   ATP [cytosol] + CoA [cytosol] + H+ [periplasm] + Vaccenic acid [periplasm] -> AMP [cytosol] + H+ [cytosol] + Diphosphate [cytosol] + Vaccenyl coenzyme A [cytosol]
   Genes: k141_629_167

47. Palmitoyl Coenzyme A Hydrolase
   H2O + Vaccenyl coenzyme A -> CoA + H+ + Vaccenic acid  (cytosol)
   Genes: k141_2357_42

48. Fatty acid CoA ligase  petroselenic acid transport via vectoral Co A coupling
   ATP [cytosol] + CoA [cytosol] + H+ [periplasm] + Petroselaidic acid [periplasm] -> AMP [cytosol] + H+ [cytosol] + Diphosphate [cytosol] + Petroselenic coenzyme A [cytosol]
   Genes: k141_629_167

49. Fatty acid CoA ligase  linoleic acid transport via vectoral Co A coupling
   ATP [cytosol] + CoA [cytosol] + H+ [periplasm] + Linoleic acid (all cis C18:2) n-6 [periplasm] -> AMP [cytosol] + H+ [cytosol] + Linoleic coenzyme A [cytosol] + Diphosphate [cytosol]
   Genes: k141_629_167

50. Linoleoyl-CoA hydrolase (18:2(9Z,12Z)), EC 3.1.2.2
   H2O + Linoleic coenzyme A -> CoA + H+ + Linoleic acid (all cis C18:2) n-6  (cytosol)
   Genes: k141_2357_42

51. Fatty acid  CoA ligase  hexanoate
   ATP + CoA + Hexanoate (n-C6:0) -> AMP + Hexanoyl-CoA (n-C6:0CoA) + Diphosphate  (cytosol)
   Genes: k141_629_167

52. Fatty acid  CoA ligase  heptanoate transport via vectoral Co A coupling
   ATP [cytosol] + CoA [cytosol] + H+ [periplasm] + Heptanoate [periplasm] -> AMP [cytosol] + H+ [cytosol] + Heptanoyl-COA [cytosol] + Diphosphate [cytosol]
   Genes: k141_629_167

53. Acyl CoA dehydrogenase  heptanoyl CoA
   FAD + Heptanoyl-COA + 2 H+ <-> FADH2 + Hep 2 enoyl CoA  (cytosol)
   Genes: k141_1699_32

54. 3 hydroxyacyl CoA dehydratase  3 hydroxyheptanoyl CoA
   H2O + Hep 2 enoyl CoA <-> 3 Hydroxyheptanoyl CoA  (cytosol)
   Genes: k141_1756_5 or k141_2383_213

55. 3 hydroxyacyl CoA dehydrogenase   3 oxoheptaryl CoA
   3 Hydroxyheptanoyl CoA + NAD+ -> 3 oxoheptanoyl CoA + H+ + NADH  (cytosol)
   Genes: k141_1756_5

56. Acetyl CoA C acyltransferase  3 oxoheptaryl CoA
   3 oxoheptanoyl CoA + CoA -> Acetyl-CoA + Pentanoyl-CoA  (cytosol)
   Genes: k141_1622_28 or k141_1756_6

57. Fatty acid CoA thioesterase  pentanoate
   H2O + Pentanoyl-CoA -> CoA + H+ + Pentanoate  (cytosol)
   Genes: k141_2357_42

58. Fatty acid  CoA ligase  pentanoate
   ATP + CoA + Pentanoate -> AMP + Diphosphate + Pentanoyl-CoA  (cytosol)
   Genes: k141_629_167

59. Fatty acid CoA thioesterase  heptanoate
   H2O + Heptanoyl-COA -> CoA + H+ + Heptanoate  (cytosol)
   Genes: k141_2357_42

60. Acyl-CoA synthetase (7:0)
   ATP + CoA + Heptanoate -> AMP + Heptanoyl-COA + Diphosphate  (cytosol)
   Genes: k141_629_167

61. Fatty acid  CoA ligase  nonanoic acid transport via vectoral Co A coupling
   ATP [cytosol] + CoA [cytosol] + H+ [periplasm] + Nonanoate [periplasm] -> AMP [cytosol] + H+ [cytosol] + Nonanoyl CoA [cytosol] + Diphosphate [cytosol]
   Genes: k141_629_167

62. Acyl CoA dehydrogenase  nonanoyl CoA
   FAD + Nonanoyl CoA <-> FADH2 + Nona 2 enoyl CoA + 2 H+  (cytosol)
   Genes: k141_1699_32

63. 3 hydroxyacyl CoA dehydratase  3 hydroxynonanoyl CoA
   H2O + Nona 2 enoyl CoA <-> 3 Hydroxynonanoyl CoA  (cytosol)
   Genes: k141_1756_5 or k141_2383_213

64. 3 hydroxyacyl CoA dehydrogenase  3 oxononaryl CoA
   3 Hydroxynonanoyl CoA + NAD+ -> 3 Oxononanoyl CoA + H+ + NADH  (cytosol)
   Genes: k141_1756_5

65. Acetyl CoA C acyltransferase  3 oxononaryl CoA
   3 Oxononanoyl CoA + CoA -> Acetyl-CoA + Heptanoyl-COA  (cytosol)
   Genes: k141_1622_28 or k141_1756_6

66. Fatty acid CoA thioesterase  nonanoate
   H2O + Nonanoyl CoA -> CoA + H+ + Nonanoate  (cytosol)
   Genes: k141_2357_42

67. Fatty acid  CoA ligase  nonanoic acid
   ATP + CoA + Nonanoate -> AMP + Nonanoyl CoA + Diphosphate  (cytosol)
   Genes: k141_629_167

68. Fatty acid  CoA ligase  Phenyl decanoate transport via vectoral Co A coupling
   ATP [cytosol] + CoA [cytosol] + H+ [periplasm] + 10 Phenyldecanoic acid [periplasm] -> AMP [cytosol] + H+ [cytosol] + Phenyl Decanoyl CoA Phe C100CoA [cytosol] + Diphosphate [cytosol]
   Genes: k141_629_167

69. Acyl CoA dehydrogenase  Phenyldecanoyl CoA
   FAD + Phenyl Decanoyl CoA Phe C100CoA + 2 H+ <-> FADH2 + Phenyl deca 2 enoyl CoA  (cytosol)
   Genes: k141_1699_32

70. 3 hydroxyacyl CoA dehydratase  3 hydroxyphenyldecanoyl CoA
   H2O + Phenyl deca 2 enoyl CoA <-> 3 Hydroxyphenyldecanoyl CoA  (cytosol)
   Genes: k141_1756_5 or k141_2383_213

71. 3 hydroxyacyl CoA dehydrogenase  3 oxophenydecanoyl CoA
   3 Hydroxyphenyldecanoyl CoA + NAD+ -> 3 Oxophenyldecanoyl CoA + H+ + NADH  (cytosol)
   Genes: k141_1756_5

72. Acetyl CoA C acyltransferase  3 oxophenyldecanoyl CoA
   3 Oxophenyldecanoyl CoA + CoA -> Acetyl-CoA + Phenyl Octanoyl CoA Phe C80CoA  (cytosol)
   Genes: k141_1756_6

73. Acyl CoA dehydrogenase  Phenyloctanoyl CoA
   FAD + Phenyl Octanoyl CoA Phe C80CoA + 2 H+ <-> FADH2 + Phenyl octa 2 enoyl CoA  (cytosol)
   Genes: k141_1699_32

74. 3 hydroxyacyl CoA dehydratase  3 hydroxyphenyloctanoyl CoA
   H2O + Phenyl octa 2 enoyl CoA <-> 3 Hydroxyphenyloctanoyl CoA  (cytosol)
   Genes: k141_1756_5 or k141_2383_213

75. 3 hydroxyacyl CoA dehydrogenase  3 oxophenyoctanoyl CoA
   3 Hydroxyphenyloctanoyl CoA + NAD+ -> 3 Oxophenyloctanoyl CoA + H+ + NADH  (cytosol)
   Genes: k141_1756_5

76. Acetyl CoA C acyltransferase  3 oxophenyloctanoyl CoA
   3 Oxophenyloctanoyl CoA + CoA -> Acetyl-CoA + Phenyl Hexanoyl CoA Phe C160CoA  (cytosol)
   Genes: k141_1756_6

77. Acyl CoA dehydrogenase  Phenylhexanoyl CoA
   FAD + Phenyl Hexanoyl CoA Phe C160CoA + 2 H+ <-> FADH2 + Phenyl hexa 2 enoyl CoA  (cytosol)
   Genes: k141_1699_32

78. 3 hydroxyacyl CoA dehydratase  3 hydroxyphenylhexanoyl CoA
   H2O + Phenyl hexa 2 enoyl CoA <-> 3 Hydroxyphenylhexanoyl CoA  (cytosol)
   Genes: k141_1756_5 or k141_2383_213

79. 3 hydroxyacyl CoA dehydrogenase  3 oxophenyhexanoyl CoA
   3 Hydroxyphenylhexanoyl CoA + NAD+ -> 3 Oxophenylhexanoyl CoA + H+ + NADH  (cytosol)
   Genes: k141_1756_5

80. Acetyl CoA C acyltransferase  3 oxophenylhexanoyl CoA
   3 Oxophenylhexanoyl CoA + CoA -> Acetyl-CoA + 4 Phenyl butyryl CoA Phe C4CoA  (cytosol)
   Genes: k141_1756_6

81. Acyl CoA dehydrogenase  Phenylbutyryl CoA
   FAD + 4 Phenyl butyryl CoA Phe C4CoA + 2 H+ <-> FADH2 + 4 Phenyl but 2 enoyl CoA  (cytosol)
   Genes: k141_1699_32

82. 3 hydroxyacyl CoA dehydratase  3 hydroxyphenylbutyryl CoA
   H2O + 4 Phenyl but 2 enoyl CoA <-> 3 Hydroxyphenylbutanoyl CoA  (cytosol)
   Genes: k141_1756_5 or k141_2383_213

83. 3 hydroxyacyl CoA dehydrogenase  3 oxophenybutyryl CoA
   3 Hydroxyphenylbutanoyl CoA + NAD+ -> 3 Oxophenylbutanoyl CoA + H+ + NADH  (cytosol)
   Genes: k141_1756_5

84. Acetyl CoA C acyltransferase  3 oxophenylbutyryl CoA
   3 Oxophenylbutanoyl CoA + CoA -> Acetyl-CoA + Phenylacetyl-CoA  (cytosol)
   Genes: k141_1756_6

85. Fatty acid  CoA ligase  Phenyl pentanoate transport via vectoral Co A coupling
   ATP [cytosol] + CoA [cytosol] + H+ [periplasm] + 5 phenylvaleric acid [periplasm] -> AMP [cytosol] + H+ [cytosol] + Diphosphate [cytosol] + Phenyl Pentanoyl CoA Phe C50CoA [cytosol]
   Genes: k141_629_167

86. Acyl CoA dehydrogenase  Phenylpentanoyl CoA
   FAD + Phenyl Pentanoyl CoA Phe C50CoA + 2 H+ <-> FADH2 + Phenyl pent 2 enoyl CoA  (cytosol)
   Genes: k141_1699_32

87. 3 hydroxyacyl CoA dehydratase  3 hydroxyphenylpentanoyl CoA
   H2O + Phenyl pent 2 enoyl CoA <-> 3 Hydroxyphenylpentanoyl CoA  (cytosol)
   Genes: k141_1756_5 or k141_2383_213

88. 3 hydroxyacyl CoA dehydrogenase  3 oxophenypentanoyl CoA
   3 Hydroxyphenylpentanoyl CoA + NAD+ -> 3 Oxophenylpentanoyl CoA + H+ + NADH  (cytosol)
   Genes: k141_1756_5

89. Acetyl CoA C acyltransferase  3 oxophenylpentaoyl CoA
   3 Oxophenylpentanoyl CoA + CoA -> Acetyl-CoA + 3 Phenyl propionyl CoA Phe C30 CoA  (cytosol)
   Genes: k141_1756_6

90. Acyl CoA dehydrogenase  Phenylpropionyl CoA
   FAD + 3 Phenyl propionyl CoA Phe C30 CoA + 2 H+ <-> Cinnamoyl CoA + FADH2  (cytosol)
   Genes: k141_1699_32

91. Cinnamoyl CoA Hydrolase
   Cinnamoyl CoA + H2O -> Trans-Cinnamate + CoA + H+  (cytosol)

92. Fatty acid  CoA ligase  Phenyl hexanoate transport via vectoral Co A coupling
   ATP [cytosol] + CoA [cytosol] + H+ [periplasm] + 6 Phenylhexanoic acid [periplasm] -> AMP [cytosol] + H+ [cytosol] + Phenyl Hexanoyl CoA Phe C160CoA [cytosol] + Diphosphate [cytosol]
   Genes: k141_629_167

93. Fatty acid  CoA ligase  Phenyl heptanoate transport via vectoral Co A coupling
   ATP [cytosol] + CoA [cytosol] + H+ [periplasm] + 7 Phenylheptanoic acid [periplasm] -> AMP [cytosol] + H+ [cytosol] + Phenyl Heptanoyl CoA Phe C70CoA [cytosol] + Diphosphate [cytosol]
   Genes: k141_629_167

94. Acyl CoA dehydrogenase  Phenylheptanoyl CoA
   FAD + Phenyl Heptanoyl CoA Phe C70CoA + 2 H+ <-> FADH2 + Phenyl hepta 2 enoyl CoA  (cytosol)
   Genes: k141_1699_32

95. 3 hydroxyacyl CoA dehydratase  3 hydroxyphenylheptanoyl CoA
   H2O + Phenyl hepta 2 enoyl CoA <-> 3 Hydroxyphenylheptanoyl CoA  (cytosol)
   Genes: k141_1756_5 or k141_2383_213

96. 3 hydroxyacyl CoA dehydrogenase  3 oxophenyheptanoyl CoA
   3 Hydroxyphenylheptanoyl CoA + NAD+ -> 3 Oxophenylheptanoyl CoA + H+ + NADH  (cytosol)
   Genes: k141_1756_5

97. Acetyl CoA C acyltransferase  3 oxophenylheptanoyl CoA
   3 Oxophenylheptanoyl CoA + CoA -> Acetyl-CoA + Phenyl Pentanoyl CoA Phe C50CoA  (cytosol)
   Genes: k141_1756_6

98. Fatty acid  CoA ligase  Phenyl octanoate transport via vectoral Co A coupling
   ATP [cytosol] + CoA [cytosol] + H+ [periplasm] + 8 Phenyloctanoic acid [periplasm] -> AMP [cytosol] + H+ [cytosol] + Phenyl Octanoyl CoA Phe C80CoA [cytosol] + Diphosphate [cytosol]
   Genes: k141_629_167

99. Fatty acid  CoA ligase  Phenyl nonanoate transport via vectoral Co A coupling
   ATP [cytosol] + CoA [cytosol] + H+ [periplasm] + 9 Phenylnonanoic acid [periplasm] -> AMP [cytosol] + H+ [cytosol] + Phenyl nonanoyl CoA Phe C90CoA [cytosol] + Diphosphate [cytosol]
   Genes: k141_629_167

100. Acyl CoA dehydrogenase  Phenylnonanoyl CoA
   FAD + Phenyl nonanoyl CoA Phe C90CoA + 2 H+ <-> FADH2 + Phenyl nona 2 enoyl CoA  (cytosol)
   Genes: k141_1699_32

101. 3 hydroxyacyl CoA dehydratase  3 hydroxyphenylnonanoyl CoA
   H2O + Phenyl nona 2 enoyl CoA <-> 3 Hydroxyphenylnonanoyl CoA  (cytosol)
   Genes: k141_1756_5 or k141_2383_213

102. 3 hydroxyacyl CoA dehydrogenase  3 oxophenynonanoyl CoA
   3 Hydroxyphenylnonanoyl CoA + NAD+ -> 3 Oxophenylnonanoyl CoA + H+ + NADH  (cytosol)
   Genes: k141_1756_5

103. Acetyl CoA C acyltransferase  3 oxophenylnonanoyl CoA
   3 Oxophenylnonanoyl CoA + CoA -> Acetyl-CoA + Phenyl Heptanoyl CoA Phe C70CoA  (cytosol)
   Genes: k141_1756_6

104. Fatty acid  CoA ligase  6 acetylthiohexanoate transport via vectoral Co A coupling
   6 acetylthiohexanoic acid [periplasm] + ATP [cytosol] + CoA [cytosol] + H+ [periplasm] -> 6 Acetylthiohexanoyl CoA [cytosol] + AMP [cytosol] + H+ [cytosol] + Diphosphate [cytosol]
   Genes: k141_629_167

105. Acyl CoA dehydrogenase  6 acetylthiohexanoyl CoA
   6 Acetylthiohexanoyl CoA + FAD + 2 H+ <-> 6 acetylthiohex 2 enoyl CoA + FADH2  (cytosol)
   Genes: k141_1699_32

106. 3 hydroxyacyl CoA dehydratase  3 hydroxy 6 acetylthiohexanoyl CoA
   6 acetylthiohex 2 enoyl CoA + H2O <-> 3 Hydroxy 6 acetylthiohexanoyl CoA  (cytosol)
   Genes: k141_1756_5 or k141_2383_213

107. 3 hydroxyacyl CoA dehydrogenase  3 oxo 6acetylthiohexanoyl CoA
   3 Hydroxy 6 acetylthiohexanoyl CoA + NAD+ -> 3 Oxo 6 acetylthiohexanoyl CoA + H+ + NADH  (cytosol)
   Genes: k141_1756_5

108. Acetyl CoA C acyltransferase  3 oxo 6 acetylthiohexanoyl CoA
   3 Oxo 6 acetylthiohexanoyl CoA + CoA -> 4 Acetylthiobutanoyl CoA + Acetyl-CoA  (cytosol)
   Genes: k141_1622_28 or k141_1756_6

109. Acyl CoA dehydrogenase  4 acetylthiobutanoyl CoA
   4 Acetylthiobutanoyl CoA + FAD + 2 H+ <-> 4 acetylthiobut 2 enoyl CoA + FADH2  (cytosol)
   Genes: k141_1699_32

110. 3 hydroxyacyl CoA dehydratase  3 hydroxy 4 acetylthiobutanoyl CoA
   4 acetylthiobut 2 enoyl CoA + H2O <-> 3 Hydroxy 4 acetylthiobutanyl CoA  (cytosol)
   Genes: k141_1756_5 or k141_2383_213

111. 3 hydroxyacyl CoA dehydrogenase  3 oxo  11Z  octadecenyl CoA
   3 hydroxy 11Z octadecenyl CoA + NAD+ -> 3 oxo 11Z octadecenyl CoA + H+ + NADH  (cytosol)
   Genes: k141_1756_5

112. Acetyl CoA C acyltransferase  cis hexadec 9 enoyl CoA
   3 oxo 11Z octadecenyl CoA + CoA -> Acetyl-CoA + Hexadecenoyl-CoA (n-C16:1CoA)  (cytosol)
   Genes: k141_1622_28 or k141_1756_6

113. 3 hydroxyacyl CoA dehydrogenase  3 oxo  9Z  hexadecenyl CoA
   S 3 hydroxy 9Z hexadecenyl CoA + NAD+ -> 3 oxo 9Z hexadecenyl CoA + H+ + NADH  (cytosol)
   Genes: k141_1756_5

114. Acetyl CoA C acyltransferase  cis tetradec 7 enoyl CoA
   3 oxo 9Z hexadecenyl CoA + CoA -> Acetyl-CoA + Tetradecenoyl-CoA (n-C14:1CoA)  (cytosol)
   Genes: k141_1622_28 or k141_1756_6

115. 3 hydroxyacyl CoA dehydrogenase  3 oxo  7Z  tetradecenyl CoA
   S 3 hydroxy 7Z tetradecenyl CoA + NAD+ -> 3 oxo 7Z tetradecenyl CoA + H+ + NADH  (cytosol)
   Genes: k141_1756_5

116. Acetyl CoA C acyltransferase  cis dodedec 5 enoyl CoA  C121d5
   3 oxo 7Z tetradecenyl CoA + CoA -> Acetyl-CoA + Cis dodedec 5 enoyl CoA  (cytosol)
   Genes: k141_1622_28 or k141_1756_6

117. 3 hydroxyacyl CoA dehydrogenase  3 oxo  5Z  dodedecenyl CoA
   S 3 hydroxy 5Z dodedecenyl CoA + NAD+ -> 3 oxo 5Z dodedecenyl CoA + H+ + NADH  (cytosol)
   Genes: k141_1756_5

118. Acetyl CoA C acyltransferase  cis dec 3 enoyl CoA  C101d3
   3 oxo 5Z dodedecenyl CoA + CoA -> Acetyl-CoA + 1-decanoyl-CoA  (cytosol)
   Genes: k141_1622_28 or k141_1756_6

119. Decenyl coa cis trans isomerization  cis dec 3 enoyl CoA
   1-decanoyl-CoA -> Trans-Dec-2-enoyl-CoA + H+  (cytosol)
   Genes: k141_1756_5

120. 3 hydroxyacyl CoA dehydrogenase  3 oxo  9Z  octadecenyl CoA
   S 3 hydroxy 9Z octadecenyl CoA + NAD+ -> 3 oxo 9Z octadecenyl CoA + H+ + NADH  (cytosol)
   Genes: k141_1756_5

121. Acetyl CoA C acyltransferase  cis hexadec 7 enoyl CoA
   3 oxo 9Z octadecenyl CoA + CoA -> Acetyl-CoA + Cis hexadec 7 enoyl CoA  (cytosol)
   Genes: k141_1622_28 or k141_1756_6

122. 3 hydroxyacyl CoA dehydrogenase  3 oxo  7Z  hexadecenyl CoA
   S 3 hydroxy 7Z hexadecenyl CoA + NAD+ -> 3 oxo 7Z hexadecenyl CoA + H+ + NADH  (cytosol)
   Genes: k141_1756_5

123. Acetyl CoA C acyltransferase  cis tetradec 5 enoyl CoA
   3 oxo 7Z hexadecenyl CoA + CoA -> Acetyl-CoA + Cis tetradec 5 enoyl CoATetradecenoyl CoA n C141d5CoA  (cytosol)
   Genes: k141_1622_28 or k141_1756_6

124. 3 hydroxyacyl CoA dehydrogenase  3 oxo  5Z  tetradecenyl CoA
   3-hydroxy-(5Z)-dodecenoyl-CoA + NAD+ -> 3 oxo 5Z tetradecenyl CoA + H+ + NADH  (cytosol)
   Genes: k141_1756_5

125. Acetyl CoA C acyltransferase  cis dodedec 3 enoyl CoA  C121d3
   3 oxo 5Z tetradecenyl CoA + CoA -> Acetyl-CoA + Cis dodedec 3 enoyl CoAdodedecenoyl CoA n C121d3CoA  (cytosol)
   Genes: k141_1622_28 or k141_1756_6

126. Dodecenyl coa cis trans isomerization  cis dodec 3 enoyl CoA
   Cis dodedec 3 enoyl CoAdodedecenoyl CoA n C121d3CoA -> Trans-Dodec-2-enoyl-CoA  (cytosol)
   Genes: k141_1756_5

127. 3 hydroxyacyl CoA dehydrogenase  3 oxo  6Z  octadecenyl CoA
   S 3 hydroxy 6Z octadecenyl CoA + NAD+ -> 3 oxo 6Z octadecenyl CoA + H+ + NADH  (cytosol)
   Genes: k141_1756_5

128. Acetyl CoA C acyltransferase  cis hexadec 4 enoyl CoA
   3 oxo 6Z octadecenyl CoA + CoA -> Acetyl-CoA + Cis hexadec 4 enoyl CoA  (cytosol)
   Genes: k141_1622_28 or k141_1756_6

129. 3 hydroxyacyl CoA dehydrogenase  3 oxo  4Z  hexadecenyl CoA
   S 3 hydroxy 4Z hexadecenyl CoA + NAD+ -> 3 oxo 4Z hexadecenyl CoA + H+ + NADH  (cytosol)
   Genes: k141_1756_5

130. Acetyl CoA C acyltransferase  cis tetradec 2 enoyl CoA
   3 oxo 4Z hexadecenyl CoA + CoA -> Acetyl-CoA + Cis tetradec 2 enoyl CoATetradecenoyl CoA n C141 2Z CoA  (cytosol)
   Genes: k141_1622_28 or k141_1756_6

131. Cis trans enoyl CoA isomerase  cis tetradec 2 enoyl CoA
   Cis tetradec 2 enoyl CoATetradecenoyl CoA n C141 2Z CoA <-> Trans-Tetradec-2-enoyl-CoA  (cytosol)

132. 3 hydroxyacyl CoA dehydrogenase  3 oxo  9Z 12Z  octadec dienyl CoA
   S 3 hydroxy 9Z 12Z octadecedienyl CoA + NAD+ -> 3 oxo 9Z 12Z octadec dienyl CoA + H+ + NADH  (cytosol)
   Genes: k141_1756_5

133. Acetyl CoA C acyltransferase  cis cis hexadec 7 10 dienoyl CoA
   3 oxo 9Z 12Z octadec dienyl CoA + CoA -> Acetyl-CoA + Cis cis hexadec 7 10 dienoyl CoA  (cytosol)
   Genes: k141_1622_28 or k141_1756_6

134. 3 hydroxyacyl CoA dehydrogenase  3 oxo  7Z 10Z  hexadec dienyl CoA
   3-hydroxy-(7Z,10Z)-hexadecadienoyl-CoA + NAD+ -> 3-oxo-(7Z,10Z)-hexadecadienoyl-CoA + H+ + NADH  (cytosol)
   Genes: k141_1756_5

135. Acetyl CoA C acyltransferase  cis cis tetradec 5 8 dienoyl CoA
   3-oxo-(7Z,10Z)-hexadecadienoyl-CoA + CoA -> Acetyl-CoA + Cis cis tetradec 5 8 dienoyl CoA  (cytosol)
   Genes: k141_1622_28 or k141_1756_6

136. 3 hydroxyacyl CoA dehydrogenase  3 oxo  5Z 8Z  tetradec dienyl CoA
   S 3 hydroxy 5Z 8Z tetradecedienyl CoA + NAD+ -> 3 oxo 5Z 8Z tetradec dienyl CoA + H+ + NADH  (cytosol)
   Genes: k141_1756_5

137. Acetyl CoA C acyltransferase  cis cis dodedec 3 6 dienoyl CoA
   3 oxo 5Z 8Z tetradec dienyl CoA + CoA -> Acetyl-CoA + Cis cis dodedec 3 6 dienoyl CoA  (cytosol)
   Genes: k141_1622_28 or k141_1756_6

138. Cis trans isomerization  cis trans isomerization  3Z 6Z dodec dienoyl CoA
   Cis cis dodedec 3 6 dienoyl CoA -> Trans cis dodedec 2 6 dienoyl CoA  (cytosol)
   Genes: k141_1756_5

139. 3 hydroxyacyl CoA dehydrogenase  3 oxo  6Z  dodedecenyl CoA
   S 3 hydroxy 6Z dodedecenyl CoA + NAD+ -> 3 oxo 6Z dodedecenyl CoA + H+ + NADH  (cytosol)
   Genes: k141_1756_5

140. Acetyl CoA C acyltransferase  4 cis decenoyl CoA
   3 oxo 6Z dodedecenyl CoA + CoA -> Acetyl-CoA + 4 cis decenoyl CoA  (cytosol)
   Genes: k141_1622_28 or k141_1756_6

141. 3 hydroxyacyl CoA dehydrogenase  3 oxo  4Z  decenyl CoA
   3 Hydroxy 4Z decenoyl CoA + NAD+ -> 3 oxo 4Z decenoyl CoA + H+ + NADH  (cytosol)
   Genes: k141_1756_5

Subsystem: Fatty Acid Metabolism